AGORA2 Enterococcus faecalis B4267: ROS detoxification
Organism: Enterococcus faecalis B4267
3 reactions and 3 genes.

reaction | equation | compartment | EC | gene rule | PMID
Superoxide Dismutase | 2 H+ + 2 superoxide -> Hydrogen peroxide + O2 | cytosol | 1.15.1.1 | SQE_RS20530 | -
hydrogen peroxide reductase (thioredoxin) | Hydrogen peroxide + Reduced thioredoxin -> 2 H2O + Oxidized thioredoxin | cytosol | 1.11.1.7 | SQE_RS10335 | -
Hydrogen-Peroxide:Hydrogen-Peroxide Oxidoreductase Ec:1.11.1.6 | 2 Hydrogen peroxide -> 2 H2O + O2 | cytosol | 1.11.1.6 | SQE_RS11250 | -